One subsystem of KBase model GCF_900093775.1, a genome-scale metabolic model of Bacillus glycinifermentans: 20 reactions and 21 genes.
The model file names no subsystems; reactions are grouped by the subsystem or pathway that their identifiers have in BiGG, VMH, KEGG or MetaCyc, so a group may be only a fragment of its pathway.

- GLCN => H2O + 2-keto-3-deoxygluconate in the cytosol. D-gluconate hydro-lyase (2-dehydro-3-deoxy-D-gluconate-forming) (EC 4.2.1.140, 4.2.1.39), encoded by BGLY_RS22485.
- ATP + 2-keto-3-deoxygluconate <=> ADP + H+ + 2-Keto-3-deoxy-6-phosphogluconate in the cytosol. ATP:2-dehydro-3-deoxy-D-gluconate 6-phosphotransferase (EC 2.7.1.178, 2.7.1.45), encoded by BGLY_RS22475 and BGLY_RS20975.
- 2-Keto-3-deoxy-6-phosphogluconate <=> Pyruvate + Glyceraldehyde3-phosphate in the cytosol. 2-dehydro-3-deoxy-D-gluconate-6-phosphate D-glyceraldehyde-3-phosphate-lyase (EC 4.1.2.-, 4.1.2.14), encoded by BGLY_RS20970 and BGLY_RS22480.
- Glyceraldehyde3-phosphate + Sedoheptulose7-phosphate <=> D-fructose-6-phosphate + D-Erythrose4-phosphate in the cytosol. sedoheptulose-7-phosphate:D-glyceraldehyde-3-phosphate glyceronetransferase (EC 2.2.1.2), encoded by BGLY_RS21645.
- deoxyribose-5-phosphate <=> Acetaldehyde + Glyceraldehyde3-phosphate in the cytosol. 2-deoxy-D-ribose-5-phosphate acetaldehyde-lyase (D-glyceraldehyde-3-phosphate-forming) (EC 4.1.2.4), encoded by BGLY_RS22865.
- Glyceraldehyde3-phosphate + Sedoheptulose7-phosphate <=> ribose-5-phosphate + D-Xylulose5-phosphate in the cytosol. Sedoheptulose-7-phosphate:D-glyceraldehyde-3-phosphate glycolaldehyde transferase (EC 2.2.1.1), encoded by BGLY_RS11200.
- ribose-5-phosphate <=> D-Ribulose5-phosphate in the cytosol. D-ribose-5-phosphate aldose-ketose-isomerase (EC 5.3.1.6), encoded by BGLY_RS21535.
- D-Ribulose5-phosphate <=> D-Xylulose5-phosphate in the cytosol. D-Ribulose-5-phosphate 3-epimerase (EC 5.1.3.1), encoded by BGLY_RS09070.
- Formaldehyde + D-Ribulose5-phosphate <=> D-arabino-6-Phospho-hex-3-ulose in the cytosol. D-arabino-hex-3-ulose-6-phosphate formaldehyde-lyase (D-ribulose-5-phosphate-forming) (EC 4.1.2.43), encoded by BGLY_RS15335.
- ATP + D-Ribose <=> ADP + H+ + ribose-5-phosphate in the cytosol. ATP:D-ribose 5-phosphotransferase (EC 2.7.1.15), encoded by BGLY_RS21040.
- ATP + ribose-5-phosphate <=> AMP + H+ + PRPP in the cytosol. ATP:D-ribose-5-phosphate diphosphotransferase (EC 2.7.6.1), encoded by BGLY_RS00350.
- Ribose 1-phosphate <=> ribose-5-phosphate in the cytosol. D-Ribose 1,5-phosphomutase (EC 5.4.2.2, 5.4.2.7), encoded by BGLY_RS13710.
- NAD + beta-D-Glucose <=> NADH + H+ + Gluconolactone in the cytosol. beta-D-Glucose:NAD+ 1-oxoreductase (EC 1.1.1.118, 1.1.1.47), encoded by BGLY_RS14070 and BGLY_RS01850.
- NADP + beta-D-Glucose <=> NADPH + H+ + Gluconolactone in the cytosol. beta-D-Glucose:NADP+ 1-oxoreductase (EC 1.1.1.119, 1.1.1.47), encoded by BGLY_RS14070 and BGLY_RS01850.
- deoxyribose-1-phosphate <=> deoxyribose-5-phosphate in the cytosol. 2-Deoxy-D-ribose 1-phosphate 1,5-phosphomutase (EC 5.4.2.7), encoded by BGLY_RS13710.
- ADP + H+ + deoxyribose-5-phosphate <=> ATP + Thyminose in the cytosol. Deoxyribokinase (EC 2.7.1.15), encoded by BGLY_RS21040.
- ATP + GLCN <=> ADP + H+ + 6-Phospho-D-gluconate in the cytosol. ATP:D-Gluconate 6-phosphotransferase (EC 2.7.1.12), encoded by BGLY_RS23140.
- NADP + 6-Phospho-D-gluconate => NADPH + CO2 + D-Ribulose5-phosphate in the cytosol. 6-Phospho-D-gluconate:NADP+ 2-oxidoreductase (decarboxylating) (EC 1.1.1.351, 1.1.1.44), encoded by BGLY_RS14075 and BGLY_RS23150.
- NADP + beta-D-Glucose 6-phosphate <=> NADPH + H+ + 6-phospho-D-glucono-1-5-lactone in the cytosol. beta-D-Glucose-6-phosphate:NADP+ 1-oxoreductase (EC 1.1.1.49), encoded by BGLY_RS14030.
- H2O + 6-phospho-D-glucono-1-5-lactone => H+ + 6-Phospho-D-gluconate in the cytosol. 6-Phospho-D-glucono-1,5-lactone lactonohydrolase (EC 3.1.1.31), encoded by BGLY_RS22145.

Subsystem: Pentose phosphate pathway